Cardiolipin Biosynthesis CL(14:1(11Z)/18:1(9Z)/18:1(9Z)/20:0) (PW010310)

Organism: Saccharomyces cerevisiae S288C
Source: YMDB

Metabolites
Coenzyme A; Glycerol 3-phosphate; Pyrophosphate; LPA(16:0/0:0); Cytidine triphosphate; Palmityl-CoA; Dihydroxyacetone phosphate; Cytidine monophosphate; NADPH; NADP; hexadec-2-enoyl-CoA; palmitoyl-CoA; hydron; water; phosphate; PA(16:0/16:1(9Z)); CL(14:1(11Z)/18:1(9Z)/18:1(9Z)/20:0); 1-MLCL(0:0/16:0/16:0/16:0); 2-MLCL(16:0/16:0/16:0/0:0); CDP-DG(14:1(11Z)/18:1(9Z)); CDP-DG(18:1(9Z)/20:0); PA(14:1(11Z)/18:1(9Z)); PGP(14:1(11Z)/18:1(9Z)); PG(14:1(11Z)/18:1(9Z)); Glycerone phosphate